KEGG-3 (Salb-GEM): Isoflavonoid biosynthesis
Organism: Streptomyces albus J1074
3 reactions and 1 gene.

1. vestitone:NADP+ oxidoreductase (R06562), EC 1.3.1.45
   NADPH + H+ + 2'-Hydroxyformononetin ⇌ NADP+ + (-)-Vestitone  (system)
   Genes: WP_037844284.1
   Note: Included by getKEGGModelFromOrganism (using HMMs)

2. (+)-sophorol:NADP+ oxidoreductase (R07747), EC 1.3.1.45
   NADPH + H+ + 2',7-Dihydroxy-4',5'-methylenedioxyisoflavone ⇌ NADP+ + (+)-Sophorol  (system)
   Genes: WP_037844284.1
   Note: Included by getKEGGModelFromOrganism (using HMMs)

3. (-)-sophorol:NADP+ oxidoreductase (R07751), EC 1.3.1.45
   NADPH + H+ + 2',7-Dihydroxy-4',5'-methylenedioxyisoflavone → NADP+ + (-)-Sophorol  (system)
   Genes: WP_037844284.1
   Note: Included by getKEGGModelFromOrganism (using HMMs)